One subsystem of blankName (QuantitativeBiology/ai-hackathon-humangem), a genome-scale metabolic model of Homo sapiens: 37 reactions and 25 genes.

- LacCer pool + UDP-N-acetyl-D-galactosamine -> GA2 + H+ + UDP in the cytosol. MAR00815 (EC 2.4.1.92), encoded by B4GALNT1.
- GA2 + UDP-galactose -> GA1 + H+ + UDP in the cytosol. MAR00816 (EC 2.4.1.62), encoded by B3GALT4.
- CMP-N-acetylneuraminate + GA1 -> CMP + GM1b + H+ in the cytosol. MAR00817 (EC 2.4.99.4), encoded by ST3GAL1 or ST3GAL4 or ST3GAL2.
- CMP-N-acetylneuraminate + GM1b -> CMP + GD1c + H+ in the cytosol. MAR00822 (EC 2.4.99.-), encoded by ST8SIA5.
- CMP-N-acetylneuraminate + GM1b -> CMP + GD1a + H+ in the cytosol. MAR00823 (EC 2.4.99.-, 2.4.99.7), encoded by ST6GALNAC5 or ST6GALNAC4 or ST6GALNAC6 or ST6GALNAC3.
- GD1a + H2O -> GM1 + N-acetylneuraminate in the cytosol. MAR00838 (EC 3.2.1.18), encoded by NEU2 or NEU3 or NEU4 or NEU1.
- GM1 + H2O -> galactose + GM2 in the cytosol. MAR00830 (EC 3.2.1.23), encoded by LCT and GLB1L and GLB1 and TMPPE.
- GM2 + H2O -> GM3 + N-acetylgalactosamine in the cytosol. MAR00828 (EC 3.2.1.52), encoded by HEXB or HEXD or HEXA.
- GM3 + H2O -> LacCer pool + N-acetylneuraminate in the cytosol. MAR00825 (EC 3.2.1.18), encoded by NEU2 or NEU3 or NEU4 or NEU1.
- CMP-N-acetylneuraminate + LacCer pool -> CMP + GM3 + H+ in the cytosol. MAR00824 (EC 2.4.99.9), encoded by ST3GAL5.
- GM3 + UDP-N-acetyl-D-galactosamine -> GM2 + H+ + UDP in the cytosol. MAR00827 (EC 2.4.1.92), encoded by B4GALNT1.
- GM2 + UDP-galactose -> GM1 + H+ + UDP in the cytosol. MAR00829 (EC 2.4.1.62), encoded by B3GALT4.
- CMP-N-acetylneuraminate + GM1 -> CMP + GD1a + H+ in the cytosol. MAR00837 (EC 2.4.99.4), encoded by ST3GAL1 or ST3GAL4 or ST3GAL2.
- CMP-N-acetylneuraminate + GD1a -> CMP + GT1a + H+ in the cytosol. MAR00839 (EC 2.4.99.-), encoded by ST8SIA5.
- CMP-N-acetylneuraminate + GT1a -> CMP + GQ1b + H+ in the cytosol. MAR00854 (EC 2.4.99.8), encoded by ST8SIA1.
- GQ1b + H2O -> GT1b + N-acetylneuraminate in the cytosol. MAR00847 (EC 3.2.1.18), encoded by NEU2 or NEU3 or NEU4 or NEU1.
- GT1b + H2O -> GD1b + N-acetylneuraminate in the cytosol. MAR00845 (EC 3.2.1.18), encoded by NEU2 or NEU3 or NEU4 or NEU1.
- CMP-N-acetylneuraminate + GD1b -> CMP + GT1b + H+ in the cytosol. MAR00844 (EC 2.4.99.4), encoded by ST3GAL1 or ST3GAL4 or ST3GAL2.
- CMP-N-acetylneuraminate + GT1b -> CMP + GQ1b + H+ in the cytosol. MAR00846 (EC 2.4.99.-), encoded by ST8SIA5.
- CMP-N-acetylneuraminate + GT1b -> CMP + GQ1balpha + H+ in the cytosol. MAR00848 (EC 2.4.99.-), encoded by ST6GALNAC6.
- CMP-N-acetylneuraminate + GD1a -> CMP + GT1aalpha + H+ in the cytosol. MAR00840 (EC 2.4.99.-), encoded by ST6GALNAC6.
- CMP-N-acetylneuraminate + GD1a -> CMP + GT1b + H+ in the cytosol. MAR00853 (EC 2.4.99.8), encoded by ST8SIA1.
- CMP-N-acetylneuraminate + GM1 -> CMP + GD1b + H+ in the cytosol. MAR00852 (EC 2.4.99.8), encoded by ST8SIA1.
- GM2 + H2O -> GA2 + N-acetylneuraminate in the cytosol. MAR00850 (EC 3.2.1.18), encoded by NEU2 or NEU3 or NEU4 or NEU1.
- GA2 + H2O -> LacCer pool + N-acetylgalactosamine in the cytosol. MAR00821 (EC 3.2.1.52), encoded by HEXB or HEXD or HEXA.
- LacCer pool + PAPS <-> lactosylceramide sulfate + PAP in the cytosol. MAR00928 (EC 2.8.2.11), encoded by GAL3ST1. PMID 1330860, 1330860, 1330860, 1330860.
- CMP-N-acetylneuraminate + GA2 -> CMP + GM2 + H+ in the cytosol. MAR00849 (EC 2.4.99.9), encoded by ST6GALNAC2 or ST3GAL5.
- CMP-N-acetylneuraminate + GM2 -> CMP + GD2 + H+ in the cytosol. MAR00851 (EC 2.4.99.8), encoded by ST8SIA1.
- GD2 + UDP-galactose -> GD1b + H+ + UDP in the cytosol. MAR00843 (EC 2.4.1.62), encoded by B3GALT4.
- CMP-N-acetylneuraminate + GM3 -> CMP + GD3 + H+ in the cytosol. MAR00841 (EC 2.4.99.8), encoded by ST8SIA1.
- GD3 + UDP-N-acetyl-D-galactosamine -> GD2 + H+ + UDP in the cytosol. MAR00842 (EC 2.4.1.92), encoded by B4GALNT1.
- CMP-N-acetylneuraminate + GD3 -> CMP + GT3 + H+ in the cytosol. MAR00855 (EC 2.4.99.8, 2.4.99.-), encoded by ST8SIA5 or ST8SIA1.
- GT3 + UDP-N-acetyl-D-galactosamine -> GT2 + H+ + UDP in the cytosol. MAR00856 (EC 2.4.1.92), encoded by B4GALNT1.
- GT2 + UDP-galactose -> GT1c + H+ + UDP in the cytosol. MAR00857 (EC 2.4.1.62), encoded by B3GALT4.
- CMP-N-acetylneuraminate + GT1c -> CMP + GQ1c + H+ in the cytosol. MAR00858, encoded by ST6GALNAC2.
- GA1 + H2O -> GA2 + galactose in the cytosol. MAR00819 (EC 3.2.1.23), encoded by LCT and GLB1L and GLB1 and TMPPE.
- CMP-N-acetylneuraminate + GA1 -> CMP + GM1 + H+ in the cytosol. MAR00820 (EC 2.4.99.9), encoded by ST3GAL5.

Subsystem: Glycosphingolipid biosynthesis-ganglio series